Arginine and proline metabolism in an organism or community that the file does not name
Subsystem of E. coli iJR904 (bioasp/meneco-pp), a genome-scale metabolic model of an organism or community that the file does not name. It holds 32 reactions.
The model file names no subsystems; reactions are grouped by the subsystem or pathway that their identifiers have in BiGG, VMH, KEGG or MetaCyc, so a group may be only a fragment of its pathway.

- 4-Aminobutanal + H2O + NAD+ -> 2 H+ + 4-Aminobutanoate + NADH in the cytosol. Aminobutyraldehyde dehydrogenase (EC 1.2.1.-, 1.2.1.19, 1.2.1.3), no gene assigned.
- 4-Aminobutanoate + 2-Oxoglutarate -> glu-L + Succinic semialdehyde in the cytosol. 4-aminobutyrate transaminase (EC 2.6.1.19), no gene assigned.
- N2-Acetyl-L-ornithine + 2-Oxoglutarate <-> glu-L + N-Acetyl-L-glutamate 5-semialdehyde in the cytosol. Acetylornithine transaminase (EC 2.6.1.11), no gene assigned.
- N-Acetyl-L-glutamate 5-semialdehyde + H2O -> L-Glutamate 5-semialdehyde + Acetate in the cytosol. N-acetylornithine deacetylase, no gene assigned.
- L-Glutamate 5-semialdehyde -> H+ + H2O + 1-Pyrroline-5-carboxylate in the cytosol. L-glutamate 5-semialdehyde dehydratase (spontaneous), no gene assigned.
- 1-Pyrroline-5-carboxylate + 2 H2O + NAD+ -> H+ + glu-L + NADH in the cytosol. 1-pyrroline-5-carboxylate dehydrogenase (EC 1.2.1.88, 1.5.1.12), no gene assigned.
- ATP C10H12N5O13P3 + glu-L -> ADP C10H12N5O10P2 + L-Glutamate 5-phosphate in the cytosol. Glutamate 5-kinase (EC 2.7.2.11), no gene assigned.
- L-Glutamate 5-phosphate + H+ + NADPH -> L-Glutamate 5-semialdehyde + NADP+ + Phosphate in the cytosol. Glutamate-5-semialdehyde dehydrogenase (EC 1.2.1.41), no gene assigned.
- 2-keto-4-methylthiobutyrate + glu-L -> 2-Oxoglutarate + met-L in the cytosol. 2-keto-4-methylthiobutyrate transamination (EC 2.6.1.5, 2.6.1.57), no gene assigned.
- 2-Oxoglutarate + Ornithine -> L-Glutamate 5-semialdehyde + glu-L in the cytosol. Ornithine transaminase (EC 2.6.1.13), no gene assigned.
- 2-Oxoglutarate + N2-Succinyl-L-ornithine -> glu-L + N2-Succinyl-L-glutamate 5-semialdehyde in the cytosol. Succinylornithine transaminase (EC 2.6.1.81), no gene assigned.
- H2O + NAD+ + N2-Succinyl-L-glutamate 5-semialdehyde -> 2 H+ + N2-Succinyl-L-glutamate + NADH in the cytosol. Succinylglutamic semialdehyde dehydrogenase (EC 1.2.1.71), no gene assigned.
- H2O + N2-Succinyl-L-glutamate -> Succinate + glu-L in the cytosol. Succinylglutamate desuccinylase (EC 3.5.1.96), no gene assigned.
- H2O + NAD+ + Succinic semialdehyde -> Succinate + 2 H+ + NADH in the cytosol. Succinate-semialdehyde dehydrogenase (NAD) (EC 1.2.1.16, 1.2.1.24), no gene assigned.
- H2O + NADP+ + Succinic semialdehyde -> Succinate + 2 H+ + NADPH in the cytosol. Succinate-semialdehyde dehydrogenase (NADP) (EC 1.2.1.16, 1.2.1.79), no gene assigned.
- N2-Acetyl-L-ornithine + H2O -> Acetate + Ornithine in the cytosol. Acetylornithine deacetylase (EC 3.5.1.14, 3.5.1.16), no gene assigned.
- Carbamoyl phosphate + Ornithine <-> H+ + citr-L + Phosphate in the cytosol. Ornithine carbamoyltransferase (EC 2.1.3.3), no gene assigned.
- asp-L + ATP C10H12N5O13P3 + citr-L -> H+ + Diphosphate + N(omega)-(L-Arginino)succinate + AMP C10H12N5O7P in the cytosol. Argininosuccinate synthase (EC 6.3.4.5), no gene assigned.
- N(omega)-(L-Arginino)succinate <-> arg-L + Fumarate in the cytosol. Argininosuccinate lyase (EC 4.3.2.1), no gene assigned.
- arg-L + Succinyl-CoA -> N2-Succinyl-L-arginine + H+ + CoA in the cytosol. Arginine succinyltransferase (EC 2.3.1.109), no gene assigned.
- 2 H2O + 2 H+ + N2-Succinyl-L-arginine -> N2-Succinyl-L-ornithine + CO2 + 2 Ammonium in the cytosol. Succinylarginine dihydrolase (EC 3.5.3.23), no gene assigned.
- H+ + Ornithine -> Putrescine + CO2 in the cytosol. Ornithine Decarboxylase (EC 4.1.1.17), no gene assigned.
- S-Adenosylmethioninamine + Putrescine -> H+ + 5-Methylthioadenosine + Spermidine in the cytosol. Spermidine synthase (EC 2.5.1.16), no gene assigned.
- 5-Methylthioadenosine + H2O -> Adenine + 5-Methylthio-D-ribose in the cytosol. Methylthioadenosine nucleosidase (EC 3.2.2.16, 3.2.2.9), no gene assigned.
- 5-Methylthio-D-ribose + ATP C10H12N5O13P3 -> ADP C10H12N5O10P2 + H+ + 5-Methylthio-5-deoxy-D-ribose 1-phosphate in the cytosol. 5-methylthioribose kinase (EC 2.7.1.100), no gene assigned.
- 5-Methylthio-5-deoxy-D-ribose 1-phosphate <-> 5-Methylthio-5-deoxy-D-ribulose 1-phosphate in the cytosol. 5-methylthioribose-1-phosphate isomerase (EC 5.3.1.23), no gene assigned.
- S-Adenosyl-L-methionine + H+ <-> CO2 + S-Adenosylmethioninamine in the cytosol. ADMDCr, no gene assigned.
- ATP C10H12N5O13P3 + CO2 + Ammonium -> ADP C10H12N5O10P2 + 2 H+ + Carbamoyl phosphate in the cytosol. CBMK, no gene assigned.
- 2 ATP C10H12N5O13P3 + gln-L + H2O + Bicarbonate -> 2 ADP C10H12N5O10P2 + 2 H+ + glu-L + Carbamoyl phosphate + Phosphate in the cytosol. Carbamoyl-phosphate synthase (glutamine-hydrolysing) (EC 6.3.5.5), no gene assigned.
- 2,3-diketo-5-methylthio-1-phosphopentane + H2O + O2 -> 2 H+ + 2-keto-4-methylthiobutyrate + Phosphate + Formate in the cytosol. 2,3-diketo-5-methylthio-1-phosphopentane degradation reaction, no gene assigned.
- 2,3-diketo-5-methylthio-1-phosphopentane + 3 H2O -> 6 H+ + 2-keto-4-methylthiobutyrate + Phosphate + Formate in the cytosol. 2 3 diketo 5 methylthio 1 phosphopentane degradation reaction, no gene assigned.
- FAD + pro-L -> H+ + FADH2 + 1-Pyrroline-5-carboxylate in the cytosol. Proline dehydrogenase (EC 1.5.-.-, 1.5.99.8), no gene assigned.